AGORA2 Escherichia coli ThroopD: Glycolysis/gluconeogenesis
Organism: Escherichia coli ThroopD
33 reactions and 41 genes.

- H2O + Salicin 6-phosphate => 2-(Hydroxymethyl)phenol + D-Glucose 6-phosphate in the cytosol. 6-phospho-beta-glucosidase (EC 3.2.1.86), encoded by ECTHROOPD_RS09040 or ECTHROOPD_RS18460.
- D-Glucose 6-phosphate <=> beta-D-glucose 6-phosphate in the cytosol. alpha-D-Glucose 6-phosphate ketol-isomerase (EC 5.3.1.9), encoded by ECTHROOPD_RS24930.
- beta-D-glucose 6-phosphate <=> D-Fructose 6-phosphate in the cytosol. beta-D-Glucose 6-phosphate ketol-isomerase (EC 5.3.1.9), encoded by ECTHROOPD_RS24930.
- ATP + D-Fructose 6-phosphate => ADP + D-Fructose 1,6-bisphosphate + H+ in the cytosol. Phosphofructokinase (EC 2.7.1.11), encoded by 1116001.3.2113_23.peg or 1116001.3.4857_22.peg.
- D-Fructose 1,6-bisphosphate <=> Dihydroxyacetone phosphate + Glyceraldehyde 3-phosphate in the cytosol. Fructose-Bisphosphate Aldolase (EC 4.1.2.13), encoded by 1116001.3.2560_4.peg or 1116001.3.3736_5.peg.
- Dihydroxyacetone phosphate <=> Glyceraldehyde 3-phosphate in the cytosol. Triose-Phosphate Isomerase (EC 5.3.1.1), encoded by 1116001.3.4861_45.peg.
- Glyceraldehyde 3-phosphate + NAD+ + phosphate <=> 3-Phospho-D-glyceroyl phosphate + H+ + NADH in the cytosol. Glyceraldehyde-3-Phosphate Dehydrogenase (EC 1.2.1.12, 1.2.1.59), encoded by 1116001.3.1690_11.peg.
- 3-Phospho-D-glyceroyl phosphate + H2O => 3-Phospho-D-glycerate + H+ + phosphate in the cytosol. Acylphosphatase (EC 3.6.1.7), encoded by ECTHROOPD_RS05975.
- 3-Phospho-D-glycerate + ATP <=> 3-Phospho-D-glyceroyl phosphate + ADP in the cytosol. Phosphoglycerate Kinase (EC 2.7.2.3), encoded by 1116001.3.3737_30.peg.
- D-Glycerate 2-phosphate <=> 3-Phospho-D-glycerate in the cytosol. Phosphoglycerate Mutase (EC 5.4.2.1, 5.4.2.11, 5.4.2.12), encoded by 1116001.3.111_33.peg or 1116001.3.4500_34.peg or 1116001.3.835_33.peg.
- D-Fructose 1,6-bisphosphate + H2O => D-Fructose 6-phosphate + phosphate in the cytosol. Fructose-Bisphosphatase (EC 3.1.3.11), encoded by 1116001.3.3746_10.peg or 1116001.3.4867_10.peg or 1116001.3.5234_8.peg.
- D-Glucose 6-phosphate <=> D-Fructose 6-phosphate in the cytosol. Glucose-6-Phosphate Isomerase (EC 5.3.1.9), encoded by 1116001.3.4985_27.peg.
- beta D-Glucose 1-phosphate <=> beta-D-glucose 6-phosphate in the cytosol. phosphoglucomutase (EC 5.4.2.2), encoded by ECTHROOPD_RS08045.
- D-Glucose 1-phosphate <=> D-Glucose 6-phosphate in the cytosol. Phosphoglucomutase (EC 5.4.2.2, 5.4.2.5, 5.4.2.8), encoded by ECTHROOPD_RS03775.
- H2O + Salicin 6-phosphate => 2-(Hydroxymethyl)phenol + beta-D-glucose 6-phosphate in the cytosol. Salicin 6 phosphate glucohydrolase (EC 3.2.1.86), encoded by ECTHROOPD_RS17290 or (ECTHROOPD_RS09040 or ECTHROOPD_RS18460).
- Arbutin 6-phosphate + H2O => D-Glucose 6-phosphate + Hydroquinone in the cytosol. Arbutin 6-phosphate glucohydrolase (EC 3.2.1.86), encoded by ECTHROOPD_RS09040 or ECTHROOPD_RS18460.
- Arbutin 6-phosphate + H2O => beta-D-glucose 6-phosphate + Hydroquinone in the cytosol. Arbutin 6-phosphate glucohydrolase (EC 3.2.1.86), encoded by ECTHROOPD_RS17290 or (ECTHROOPD_RS18460 or ECTHROOPD_RS09040).
- Acetate + ATP + CoA => Acetyl-CoA + AMP + Diphosphate in the cytosol. Acetyl Coenzyme A Synthetase (EC 6.2.1.1), encoded by ECTHROOPD_RS25175.
- S-Acetyldihydrolipoamide + CoA <=> Acetyl-CoA + dihydrolipoamide in the cytosol. pyruvate dehydrogenase (dihydrolipoamide) reversible (EC 2.3.1.12), encoded by ECTHROOPD_RS01155.
- dihydrolipoamide + NAD+ => H+ + lipoamide + NADH in the cytosol. pyruvate dehydrogenase (dihydrolipoamide dehydrogenase) (EC 1.8.1.4), encoded by ECTHROOPD_RS01160 or ECTHROOPD_RS01160 or ECTHROOPD_RS01975.
- Ethanol + NAD+ <=> Acetaldehyde + H+ + NADH in the cytosol. alcohol dehydrogenase (ethanol) (EC 1.1.1.1, 1.1.1.71), encoded by ECTHROOPD_RS07305 or ECTHROOPD_RS02055 or ECTHROOPD_RS08740 or ECTHROOPD_RS26320 or ECTHROOPD_RS22215.
- 6-Phospho-beta-D-glucosyl-(1,4)-D-glucose + H2O => D-Glucose 6-phosphate + D-glucose in the cytosol. 6-phospho-beta-glucosidase (EC 3.2.1.86), encoded by ECTHROOPD_RS18460 or ECTHROOPD_RS09040.
- beta D-glucose <=> D-glucose in the cytosol. aldose 1-epimerase (glucose), reversible (EC 5.1.3.3), encoded by ECTHROOPD_RS04130.
- ATP + D-glucose => ADP + D-Glucose 6-phosphate + H+ in the cytosol. Hexokinase (D-Glucose:ATP) (EC 2.7.1.1, 2.7.1.2), encoded by ECTHROOPD_RS14290.
- D-Glycerate 2-phosphate <=> H2O + Phosphoenolpyruvate in the cytosol. Enolase (EC 4.2.1.11), encoded by 1116001.3.3545_3.peg.
- ADP + H+ + Phosphoenolpyruvate => ATP + Pyruvate in the cytosol. Pyruvate Kinase (EC 2.7.1.40), encoded by 1116001.3.2015_36.peg or 1116001.3.2244_36.peg.
- L-lactate + NAD+ <=> H+ + NADH + Pyruvate in the cytosol. L-Lactate Dehydrogenase (EC 1.1.1.27), encoded by ECTHROOPD_RS22330.
- ATP + H2O + Pyruvate => AMP + 2 H+ + Phosphoenolpyruvate + phosphate in the cytosol. phosphoenolpyruvate synthase (EC 2.7.9.2), encoded by ECTHROOPD_RS10135.
- ATP + D-Fructose 1-phosphate => ADP + D-Fructose 1,6-bisphosphate + H+ in the cytosol. fructose-1-phosphate kinase (EC 2.7.1.56), encoded by ECTHROOPD_RS13135 and unknown gene.
- D-Glucose 1-phosphate + H2O => D-glucose + phosphate in the cytosol. Glucose-1-phosphatase, irreversible, encoded by ECTHROOPD_RS06150.
- ATP + D-Glucose 1-phosphate + H+ => ADP alpha-D-glucoside(2-) + Diphosphate in the cytosol. glucose-1-phosphate adenylyltransferase (EC 2.7.7.27), encoded by ECTHROOPD_RS21365 and unknown gene.
- ATP + beta D-glucose => ADP + beta-D-glucose 6-phosphate + H+ in the cytosol. ATPD-glucose 6-phosphotransferase (EC 2.7.1.1), encoded by ECTHROOPD_RS14290.
- ATP + D-Tagatose 6-phosphate => ADP + H+ + D-Tagatose 1,6-biphosphate in the cytosol. Phosphofructokinase (EC 2.7.1.11), encoded by (ECTHROOPD_RS13135 and unknown gene) or ECTHROOPD_RS24210.

Genes: ECTHROOPD_RS09040, ECTHROOPD_RS18460, ECTHROOPD_RS17290, ECTHROOPD_RS25175, ECTHROOPD_RS05975, ECTHROOPD_RS07305, ECTHROOPD_RS02055, ECTHROOPD_RS08740, ECTHROOPD_RS26320, ECTHROOPD_RS22215, 1116001.3.3545_3.peg, 1116001.3.2560_4.peg, 1116001.3.3736_5.peg, 1116001.3.3746_10.peg, 1116001.3.4867_10.peg, 1116001.3.5234_8.peg, ECTHROOPD_RS13135, ECTHROOPD_RS06150, ECTHROOPD_RS24930, ECTHROOPD_RS04130, 1116001.3.1690_11.peg, ECTHROOPD_RS21365, ECTHROOPD_RS14290, ECTHROOPD_RS22330, ECTHROOPD_RS01155, ECTHROOPD_RS01160, ECTHROOPD_RS01975, 1116001.3.2113_23.peg, 1116001.3.4857_22.peg, ECTHROOPD_RS24210, 1116001.3.4985_27.peg, 1116001.3.3737_30.peg, 1116001.3.111_33.peg, 1116001.3.4500_34.peg, 1116001.3.835_33.peg, ECTHROOPD_RS03775, ECTHROOPD_RS08045, ECTHROOPD_RS10135, 1116001.3.2015_36.peg, 1116001.3.2244_36.peg, 1116001.3.4861_45.peg